A KEGG organism pathway
Organism: Geobacter sulfurreducens KN400 (Prokaryotes > Bacteria > Thermodesulfobacteriota > Geobacter)
The steps and any description are KEGG's general ones. This genome's genes are matched to them by orthology.

[Reaction sequence 1]
1) Pyruvate => (S)-2-Acetolactate. (S)-2-Acetolactate + CO2 <=> 2 Pyruvate (R00226, EC 2.2.1.6). Catalysed by acetolactate synthase I/II/III large subunit: ilvB (KN400_1937); acetolactate synthase I/III small subunit: ilvN (KN400_1936).
2) (S)-2-Acetolactate <=> 3-Hydroxy-3-methyl-2-oxobutanoic acid (R05071, EC 1.1.1.86). Catalysed by ketol-acid reductoisomerase: ilvC (KN400_1935).
3) 3-Hydroxy-3-methyl-2-oxobutanoic acid => (R)-2,3-Dihydroxy-3-methylbutanoate. (R)-2,3-Dihydroxy-3-methylbutanoate + NADP+ <=> 3-Hydroxy-3-methyl-2-oxobutanoic acid + NADPH + H+ (R04440, EC 1.1.1.86). Catalysed by ketol-acid reductoisomerase: ilvC.
- Alternative to steps 2-3: (S)-2-Acetolactate => (R)-2,3-Dihydroxy-3-methylbutanoate. (R)-2,3-Dihydroxy-3-methylbutanoate + NADP+ <=> (S)-2-Acetolactate + NADPH + H+ (R04439, EC 1.1.1.86). Catalysed by ketol-acid reductoisomerase: ilvC.
4) (R)-2,3-Dihydroxy-3-methylbutanoate => 3-Methyl-2-oxobutanoic acid. (R)-2,3-Dihydroxy-3-methylbutanoate <=> 3-Methyl-2-oxobutanoic acid + H2O (R04441, EC 4.2.1.9). Catalysed by dihydroxy-acid dehydratase: ilvD (KN400_1938).
5) 3-Methyl-2-oxobutanoic acid <=> L-Valine. L-Valine + 2-Oxoglutarate <=> 3-Methyl-2-oxobutanoic acid + L-Glutamate (R01214, EC 2.6.1.42). Catalysed by branched-chain amino acid aminotransferase: ilvE (KN400_0632).
6) New starting compound: 2-Oxobutanoate => (S)-2-Aceto-2-hydroxybutanoate. Pyruvate + 2-Oxobutanoate <=> (S)-2-Aceto-2-hydroxybutanoate + CO2 (R08648, EC 2.2.1.6). Catalysed by acetolactate synthase I/II/III large subunit: ilvB; acetolactate synthase I/III small subunit: ilvN.
7) (S)-2-Aceto-2-hydroxybutanoate <=> (R)-3-Hydroxy-3-methyl-2-oxopentanoate (R05069, EC 1.1.1.86). Catalysed by ketol-acid reductoisomerase: ilvC.
8) (R)-3-Hydroxy-3-methyl-2-oxopentanoate => (R)-2,3-Dihydroxy-3-methylpentanoate. (R)-2,3-Dihydroxy-3-methylpentanoate + NADP+ <=> (R)-3-Hydroxy-3-methyl-2-oxopentanoate + NADPH + H+ (R05068, EC 1.1.1.86). Catalysed by ketol-acid reductoisomerase: ilvC.
9) (R)-2,3-Dihydroxy-3-methylpentanoate => (S)-3-Methyl-2-oxopentanoic acid. (R)-2,3-Dihydroxy-3-methylpentanoate <=> (S)-3-Methyl-2-oxopentanoic acid + H2O (R05070, EC 4.2.1.9). Catalysed by dihydroxy-acid dehydratase: ilvD.
10) (S)-3-Methyl-2-oxopentanoic acid <=> L-Isoleucine. L-Isoleucine + 2-Oxoglutarate <=> (S)-3-Methyl-2-oxopentanoic acid + L-Glutamate (R02199, EC 2.6.1.42). Catalysed by branched-chain amino acid aminotransferase: ilvE.

[Reaction sequence 2]
1) L-Aspartate => 4-Phospho-L-aspartate. ATP + L-Aspartate <=> ADP + 4-Phospho-L-aspartate (R00480, EC 2.7.2.4). Catalysed by aspartate kinase: KN400_1822.
2) 4-Phospho-L-aspartate => L-Aspartate 4-semialdehyde. L-Aspartate 4-semialdehyde + Orthophosphate + NADP+ <=> 4-Phospho-L-aspartate + NADPH + H+ (R02291, EC 1.2.1.11). Catalysed by aspartate-semialdehyde dehydrogenase: asd (KN400_2821).
3) L-Aspartate 4-semialdehyde => (2S,4S)-4-Hydroxy-2,3,4,5-tetrahydrodipicolinate. L-Aspartate 4-semialdehyde + Pyruvate <=> (2S,4S)-4-Hydroxy-2,3,4,5-tetrahydrodipicolinate + H2O (R10147, EC 4.3.3.7). Catalysed by 4-hydroxy-tetrahydrodipicolinate synthase: dapA (KN400_0135).
4) (2S,4S)-4-Hydroxy-2,3,4,5-tetrahydrodipicolinate => 2,3,4,5-Tetrahydrodipicolinate. 2,3,4,5-Tetrahydrodipicolinate + NAD+ + H2O <=> (2S,4S)-4-Hydroxy-2,3,4,5-tetrahydrodipicolinate + NADH + H+ (R04198, EC 1.17.1.8). Catalysed by 4-hydroxy-tetrahydrodipicolinate reductase: dapB (KN400_0136). Alternatively: 2,3,4,5-Tetrahydrodipicolinate + NADP+ + H2O <=> (2S,4S)-4-Hydroxy-2,3,4,5-tetrahydrodipicolinate + NADPH + H+ (R04199, EC 1.17.1.8). Catalysed by 4-hydroxy-tetrahydrodipicolinate reductase: dapB.
5) 2,3,4,5-Tetrahydrodipicolinate => LL-2,6-Diaminoheptanedioate. LL-2,6-Diaminoheptanedioate + 2-Oxoglutarate <=> 2,3,4,5-Tetrahydrodipicolinate + L-Glutamate + H2O (R07613, EC 2.6.1.83). Catalysed by LL-diaminopimelate aminotransferase: dapL (KN400_0137).
6) LL-2,6-Diaminoheptanedioate <=> meso-2,6-Diaminoheptanedioate (R02735, EC 5.1.1.7). Catalysed by diaminopimelate epimerase: dapF (KN400_0520).
7) meso-2,6-Diaminoheptanedioate => L-Lysine. meso-2,6-Diaminoheptanedioate <=> L-Lysine + CO2 (R00451, EC 4.1.1.20). Catalysed by diaminopimelate decarboxylase: lysA (KN400_0134).

[Reaction sequence 3 (genes listed for only part of it)]
1) L-Aspartate => 4-Phospho-L-aspartate. Reaction R00480 (KN400_1822), as in step 1 of reaction sequence 2.
2) 4-Phospho-L-aspartate => L-Aspartate 4-semialdehyde. Reaction R02291 (asd), as in step 2 of reaction sequence 2.
3) L-Aspartate 4-semialdehyde => L-Homoserine. L-Homoserine + NAD+ <=> L-Aspartate 4-semialdehyde + NADH + H+ (R01773, EC 1.1.1.3). Catalysed by homoserine dehydrogenase: hom (KN400_1715). Alternatively: L-Homoserine + NADP+ <=> L-Aspartate 4-semialdehyde + NADPH + H+ (R01775, EC 1.1.1.3). Catalysed by homoserine dehydrogenase: hom.
4) L-Homoserine => O-Succinyl-L-homoserine. Succinyl-CoA + L-Homoserine <=> CoA + O-Succinyl-L-homoserine (R01777, EC 2.3.1.46). Catalysed by homoserine O-acetyltransferase/O-succinyltransferase: metX (KN400_2410).
5) O-Succinyl-L-homoserine => L-Cystathionine. O-Succinyl-L-homoserine + L-Cysteine <=> L-Cystathionine + Succinate (R03260, EC 2.5.1.48). Catalysed by cystathionine gamma-synthase: metC-1 (KN400_0932).
6) From the product of step 3: L-Homoserine => O-Phospho-L-homoserine. Reaction R01771. No gene is listed for this step.
7) O-Phospho-L-homoserine => L-Cystathionine. Reaction R13363. No gene is listed for this step.
8) L-Cystathionine => L-Homocysteine. L-Cystathionine + H2O <=> L-Homocysteine + Ammonia + Pyruvate (R01286, EC 4.4.1.13). Catalysed by cysteine-S-conjugate beta-lyase: metC-2 (KN400_0933).
9) L-Homocysteine => L-Methionine. 5-Methyltetrahydrofolate + L-Homocysteine <=> Tetrahydrofolate + L-Methionine (R00946, EC 2.1.1.13). Catalysed by 5-methyltetrahydrofolate--homocysteine methyltransferase: metH (KN400_2864); methionine synthase / methylenetetrahydrofolate reductase (NADH): metF-2 (KN400_2916).

[Reaction sequence 4]
1) Phosphoenolpyruvate + D-Erythrose 4-phosphate => 2-Dehydro-3-deoxy-D-arabino-heptonate 7-phosphate. Phosphoenolpyruvate + D-Erythrose 4-phosphate + H2O <=> 2-Dehydro-3-deoxy-D-arabino-heptonate 7-phosphate + Orthophosphate (R01826, EC 2.5.1.54). Catalysed by 3-deoxy-7-phosphoheptulonate synthase: aroF (KN400_2239); 3-deoxy-7-phosphoheptulonate synthase: aroG-2 (KN400_3081), aroG-1 (KN400_3278).
2) 2-Dehydro-3-deoxy-D-arabino-heptonate 7-phosphate => 3-Dehydroquinate. 2-Dehydro-3-deoxy-D-arabino-heptonate 7-phosphate <=> 3-Dehydroquinate + Orthophosphate (R03083, EC 4.2.3.4). Catalysed by 3-dehydroquinate synthase: aroB (KN400_2047).
3) 3-Dehydroquinate => 3-Dehydroshikimate. 3-Dehydroquinate <=> 3-Dehydroshikimate + H2O (R03084, EC 4.2.1.10). Catalysed by 3-dehydroquinate dehydratase II: aroQ (KN400_2044).
4) 3-Dehydroshikimate => Shikimate. Shikimate + NADP+ <=> 3-Dehydroshikimate + NADPH + H+ (R02413, EC 1.1.1.25). Catalysed by shikimate dehydrogenase: aroE (KN400_1517).
5) Shikimate => Shikimate 3-phosphate. ATP + Shikimate <=> ADP + Shikimate 3-phosphate (R02412, EC 2.7.1.71). Catalysed by shikimate kinase: aroK (KN400_2048).
6) Shikimate 3-phosphate => 5-O-(1-Carboxyvinyl)-3-phosphoshikimate. Phosphoenolpyruvate + Shikimate 3-phosphate <=> Orthophosphate + 5-O-(1-Carboxyvinyl)-3-phosphoshikimate (R03460, EC 2.5.1.19). Catalysed by 3-phosphoshikimate 1-carboxyvinyltransferase: aroA (KN400_2544).
7) 5-O-(1-Carboxyvinyl)-3-phosphoshikimate => Chorismate. 5-O-(1-Carboxyvinyl)-3-phosphoshikimate <=> Chorismate + Orthophosphate (R01714, EC 4.2.3.5). Catalysed by chorismate synthase: aroC (KN400_2049).

[Reaction sequence 5]
1) Chorismate => Anthranilate. Chorismate + Ammonia <=> Anthranilate + Pyruvate + H2O (R00985, EC 4.1.3.27). Catalysed by anthranilate synthase component I: trpE (KN400_2325); anthranilate synthase component II: trpG (KN400_2324). Alternatively: Chorismate + L-Glutamine <=> Anthranilate + Pyruvate + L-Glutamate (R00986, EC 4.1.3.27). Catalysed by anthranilate synthase component I: trpE; anthranilate synthase component II: trpG.
2) Anthranilate => N-(5-Phospho-D-ribosyl)anthranilate. N-(5-Phospho-D-ribosyl)anthranilate + Diphosphate <=> Anthranilate + 5-Phospho-alpha-D-ribose 1-diphosphate (R01073, EC 2.4.2.18). Catalysed by anthranilate phosphoribosyltransferase: trpD (KN400_2323).
3) N-(5-Phospho-D-ribosyl)anthranilate <=> 1-(2-Carboxyphenylamino)-1-deoxy-D-ribulose 5-phosphate (R03509, EC 5.3.1.24). Catalysed by phosphoribosylanthranilate isomerase: trpF (KN400_2320).
4) 1-(2-Carboxyphenylamino)-1-deoxy-D-ribulose 5-phosphate => Indoleglycerol phosphate. 1-(2-Carboxyphenylamino)-1-deoxy-D-ribulose 5-phosphate <=> Indoleglycerol phosphate + CO2 + H2O (R03508, EC 4.1.1.48). Catalysed by indole-3-glycerol phosphate synthase: trpC (KN400_2322).
5) Indoleglycerol phosphate => L-Tryptophan. L-Serine + Indoleglycerol phosphate <=> L-Tryptophan + D-Glyceraldehyde 3-phosphate + H2O (R02722, EC 4.2.1.20). Catalysed by tryptophan synthase alpha chain: trpA (KN400_2313); tryptophan synthase beta chain: trpB1 (KN400_2317); tryptophan synthase beta chain: trpB2 (KN400_2321).

[Reaction sequence 6]
1) Glycerone phosphate <=> D-Glyceraldehyde 3-phosphate. D-Glyceraldehyde 3-phosphate <=> Glycerone phosphate (R01015, EC 5.3.1.1). Catalysed by triosephosphate isomerase (TIM): tpi (KN400_1650).
2) D-Glyceraldehyde 3-phosphate <=> 3-Phospho-D-glyceroyl phosphate. D-Glyceraldehyde 3-phosphate + Orthophosphate + NAD+ <=> 3-Phospho-D-glyceroyl phosphate + NADH + H+ (R01061, EC 1.2.1.12). Catalysed by glyceraldehyde 3-phosphate dehydrogenase (phosphorylating): gapA (KN400_1652).
3) 3-Phospho-D-glyceroyl phosphate <=> 3-Phospho-D-glycerate. ATP + 3-Phospho-D-glycerate <=> ADP + 3-Phospho-D-glyceroyl phosphate (R01512, EC 2.7.2.3). Catalysed by phosphoglycerate kinase: pgk (KN400_1651).
4) 3-Phospho-D-glycerate <=> 2-Phospho-D-glycerate. 2-Phospho-D-glycerate <=> 3-Phospho-D-glycerate (R01518, EC 5.4.2.11, 5.4.2.12). Catalysed by 2,3-bisphosphoglycerate-dependent phosphoglycerate mutase: gpmA (KN400_1634); 2,3-bisphosphoglycerate-independent phosphoglycerate mutase: gpmI (KN400_3144); 2,3-bisphosphoglycerate-independent phosphoglycerate mutase: KN400_1841.
5) 2-Phospho-D-glycerate <=> Phosphoenolpyruvate. 2-Phospho-D-glycerate <=> Phosphoenolpyruvate + H2O (R00658, EC 4.2.1.11). Catalysed by enolase 1/2/3: eno (KN400_2234).
6) Phosphoenolpyruvate => Pyruvate. ATP + Pyruvate <=> ADP + Phosphoenolpyruvate (R00200, EC 2.7.1.40). Catalysed by pyruvate kinase: pyk (KN400_3276).

[Reaction sequence 7]
1) L-Glutamate => N-Acetyl-L-glutamate. Acetyl-CoA + L-Glutamate <=> CoA + N-Acetyl-L-glutamate (R00259, EC 2.3.1.1). Catalysed by amino-acid N-acetyltransferase: argA (KN400_2082); glutamate N-acetyltransferase / amino-acid N-acetyltransferase: argJ (KN400_2071).
2) N-Acetyl-L-glutamate => N-Acetyl-L-glutamate 5-phosphate. ATP + N-Acetyl-L-glutamate <=> ADP + N-Acetyl-L-glutamate 5-phosphate (R02649, EC 2.7.2.8). Catalysed by acetylglutamate kinase: argB (KN400_0126).
3) N-Acetyl-L-glutamate 5-phosphate => N-Acetyl-L-glutamate 5-semialdehyde. N-Acetyl-L-glutamate 5-semialdehyde + Orthophosphate + NADP+ <=> N-Acetyl-L-glutamate 5-phosphate + NADPH + H+ (R03443, EC 1.2.1.38). Catalysed by N-acetyl-gamma-glutamyl-phosphate reductase: argC (KN400_2817).
4) N-Acetyl-L-glutamate 5-semialdehyde => N-Acetylornithine. N-Acetylornithine + 2-Oxoglutarate <=> N-Acetyl-L-glutamate 5-semialdehyde + L-Glutamate (R02283, EC 2.6.1.11). Catalysed by acetylornithine/N-succinyldiaminopimelate aminotransferase: argD (KN400_0127).
5) N-Acetylornithine => L-Ornithine. N-Acetylornithine + L-Glutamate <=> L-Ornithine + N-Acetyl-L-glutamate (R02282, EC 2.3.1.35). Catalysed by glutamate N-acetyltransferase / amino-acid N-acetyltransferase: argJ.

[Reaction sequence 8]
1) D-Fructose 6-phosphate + D-Glyceraldehyde 3-phosphate <=> D-Erythrose 4-phosphate + D-Xylulose 5-phosphate (R01067, EC 2.2.1.1). Catalysed by transketolase: tklB (KN400_2861), tklA (KN400_2862), tkt (KN400_3367).
2) D-Erythrose 4-phosphate + D-Fructose 6-phosphate <=> Sedoheptulose 7-phosphate + D-Glyceraldehyde 3-phosphate. Sedoheptulose 7-phosphate + D-Glyceraldehyde 3-phosphate <=> D-Erythrose 4-phosphate + D-Fructose 6-phosphate (R08575, EC 2.2.1.2). Catalysed by transaldolase: KN400_2919.
3) Sedoheptulose 7-phosphate + D-Glyceraldehyde 3-phosphate <=> D-Ribose 5-phosphate + D-Xylulose 5-phosphate (R01641, EC 2.2.1.1). Catalysed by transketolase: tklB, tklA, tkt.
4) D-Xylulose 5-phosphate <=> D-Ribulose 5-phosphate. D-Ribulose 5-phosphate <=> D-Xylulose 5-phosphate (R01529, EC 5.1.3.1). Catalysed by ribulose-phosphate 3-epimerase: rpe (KN400_3318).
5) D-Ribulose 5-phosphate <=> D-Ribose 5-phosphate. D-Ribose 5-phosphate <=> D-Ribulose 5-phosphate (R01056, EC 5.3.1.6). Catalysed by ribose 5-phosphate isomerase B: rpiB (KN400_1628).

[Reaction sequence 9]
1) Oxaloacetate + Acetyl-CoA => Citrate. Citrate + CoA <=> Acetyl-CoA + H2O + Oxaloacetate (R00351, EC 2.3.3.1). Catalysed by citrate synthase: gltA (KN400_1082).
2) Citrate => Isocitrate. Citrate <=> cis-Aconitate + H2O (R01325, EC 4.2.1.3). Catalysed by aconitate hydratase: acnA (KN400_0825), KN400_2393; aconitate hydratase 2 / 2-methylisocitrate dehydratase: acnB (KN400_1684). Then: Isocitrate <=> cis-Aconitate + H2O (R01900, EC 4.2.1.3). Catalysed by aconitate hydratase: acnA, KN400_2393; aconitate hydratase 2 / 2-methylisocitrate dehydratase: acnB. Alternatively: Citrate <=> Isocitrate (R01324, EC 4.2.1.3). Catalysed by aconitate hydratase: acnA, KN400_2393; aconitate hydratase 2 / 2-methylisocitrate dehydratase: acnB.
3) Isocitrate => 2-Oxoglutarate. Isocitrate + NADP+ <=> Oxalosuccinate + NADPH + H+ (R01899, EC 1.1.1.42). Catalysed by isocitrate dehydrogenase: icd (KN400_1492). Then: Oxalosuccinate <=> 2-Oxoglutarate + CO2 (R00268, EC 1.1.1.42). Catalysed by isocitrate dehydrogenase: icd. Alternatively: Isocitrate + NADP+ <=> 2-Oxoglutarate + CO2 + NADPH + H+ (R00267, EC 1.1.1.42). Catalysed by isocitrate dehydrogenase: icd.

[Reaction sequence 10]
1) L-Glutamate => L-Glutamyl 5-phosphate. ATP + L-Glutamate <=> ADP + L-Glutamyl 5-phosphate (R00239, EC 2.7.2.11). Catalysed by glutamate 5-kinase: proB (KN400_3149).
2) L-Glutamyl 5-phosphate => L-Glutamate 5-semialdehyde. L-Glutamate 5-semialdehyde + Orthophosphate + NADP+ <=> L-Glutamyl 5-phosphate + NADPH + H+ (R03313, EC 1.2.1.41). Catalysed by glutamate-5-semialdehyde dehydrogenase: proA (KN400_3148).
3) L-Glutamate 5-semialdehyde => (S)-1-Pyrroline-5-carboxylate. L-Glutamate 5-semialdehyde <=> (S)-1-Pyrroline-5-carboxylate + H2O (R03314). Non-enzymatic.
4) (S)-1-Pyrroline-5-carboxylate => L-Proline. L-Proline + NADP+ <=> (S)-1-Pyrroline-5-carboxylate + NADPH + H+ (R01251, EC 1.5.1.2). Catalysed by pyrroline-5-carboxylate reductase: proC (KN400_2487).

[Reaction sequence 11]
1) Carbamoyl phosphate + L-Ornithine => L-Citrulline. Carbamoyl phosphate + L-Ornithine <=> Orthophosphate + L-Citrulline (R01398, EC 2.1.3.3). Catalysed by ornithine carbamoyltransferase: argF (KN400_0128).
2) L-Citrulline + L-Aspartate => N-(L-Arginino)succinate. ATP + L-Citrulline + L-Aspartate <=> AMP + Diphosphate + N-(L-Arginino)succinate (R01954, EC 6.3.4.5). Catalysed by argininosuccinate synthase: argG (KN400_0129).
3) N-(L-Arginino)succinate => L-Arginine + Fumarate. N-(L-Arginino)succinate <=> Fumarate + L-Arginine (R01086, EC 4.3.2.1). Catalysed by argininosuccinate lyase: argH (KN400_0132).

[Reaction sequence 12]
1) L-Serine => O-Acetyl-L-serine. L-Serine + Acetyl-CoA <=> O-Acetyl-L-serine + CoA (R00586, EC 2.3.1.30). Catalysed by serine O-acetyltransferase: cysE-1 (KN400_2518).
2) O-Acetyl-L-serine + Hydrogen sulfide => L-Cysteine. O-Acetyl-L-serine + Hydrogen sulfide <=> L-Cysteine + Acetate (R00897, EC 2.5.1.47). Catalysed by cysteine synthase: cysK (KN400_0524).

[Reaction sequence 13 (genes listed for only part of it)]
1) 5-Phospho-alpha-D-ribose 1-diphosphate => 1-(5-Phospho-D-ribosyl)-ATP. 1-(5-Phospho-D-ribosyl)-ATP + Diphosphate <=> ATP + 5-Phospho-alpha-D-ribose 1-diphosphate (R01071, EC 2.4.2.17). Catalysed by ATP phosphoribosyltransferase: hisGL (KN400_1555), hisGS (KN400_3040); ATP phosphoribosyltransferase regulatory subunit: hisZ (KN400_3249).
2) 1-(5-Phospho-D-ribosyl)-ATP => Phosphoribosyl-AMP. 1-(5-Phospho-D-ribosyl)-ATP + H2O <=> Phosphoribosyl-AMP + Diphosphate (R04035, EC 3.6.1.31). Catalysed by phosphoribosyl-ATP pyrophosphohydrolase: hisE (KN400_3033).
3) Phosphoribosyl-AMP => 5-(5-Phospho-D-ribosylaminoformimino)-1-(5-phosphoribosyl)-imidazole-4-carboxamide. Phosphoribosyl-AMP + H2O <=> 5-(5-Phospho-D-ribosylaminoformimino)-1-(5-phosphoribosyl)-imidazole-4-carboxamide (R04037, EC 3.5.4.19). Catalysed by phosphoribosyl-AMP cyclohydrolase: hisI (KN400_1556).
4) 5-(5-Phospho-D-ribosylaminoformimino)-1-(5-phosphoribosyl)-imidazole-4-carboxamide <=> N-(5'-Phospho-D-1'-ribulosylformimino)-5-amino-1-(5''-phospho-D-ribosyl)-4-imidazolecarboxamide (R04640, EC 5.3.1.16). Catalysed by phosphoribosylformimino-5-aminoimidazole carboxamide ribotide isomerase: hisA (KN400_3035).
5) N-(5'-Phospho-D-1'-ribulosylformimino)-5-amino-1-(5''-phospho-D-ribosyl)-4-imidazolecarboxamide => D-erythro-1-(Imidazol-4-yl)glycerol 3-phosphate. N-(5'-Phospho-D-1'-ribulosylformimino)-5-amino-1-(5''-phospho-D-ribosyl)-4-imidazolecarboxamide + L-Glutamine <=> D-erythro-1-(Imidazol-4-yl)glycerol 3-phosphate + 1-(5'-Phosphoribosyl)-5-amino-4-imidazolecarboxamide + L-Glutamate (R04558, EC 4.3.2.10). Catalysed by imidazole glycerol-phosphate synthase subunit HisF: hisF (KN400_3034); imidazole glycerol-phosphate synthase subunit HisH: hisH (KN400_3036).
6) D-erythro-1-(Imidazol-4-yl)glycerol 3-phosphate => 3-(Imidazol-4-yl)-2-oxopropyl phosphate. D-erythro-1-(Imidazol-4-yl)glycerol 3-phosphate <=> 3-(Imidazol-4-yl)-2-oxopropyl phosphate + H2O (R03457, EC 4.2.1.19). Catalysed by imidazoleglycerol-phosphate dehydratase: hisB (KN400_3037).
7) 3-(Imidazol-4-yl)-2-oxopropyl phosphate => L-Histidinol phosphate. L-Histidinol phosphate + 2-Oxoglutarate <=> 3-(Imidazol-4-yl)-2-oxopropyl phosphate + L-Glutamate (R03243, EC 2.6.1.9). Catalysed by histidinol-phosphate aminotransferase: hisC (KN400_3038).
8) L-Histidinol phosphate => L-Histidinol. Reaction R03013. No gene is listed for this step.
9) L-Histidinol => L-Histidinal. L-Histidinol + NAD+ <=> L-Histidinal + NADH + H+ (R03012, EC 1.1.1.23). Catalysed by histidinol dehydrogenase: hisD (KN400_3039).
10) L-Histidinal => L-Histidine. L-Histidinal + H2O + NAD+ <=> L-Histidine + NADH + H+ (R01163, EC 1.1.1.23). Catalysed by histidinol dehydrogenase: hisD.

[Reaction sequence 14]
1) Chorismate <=> Prephenate (R01715, EC 5.4.99.5). Catalysed by chorismate mutase: KN400_1850; chorismate mutase / prephenate dehydratase: pheA (KN400_2546).
2) Prephenate => Phenylpyruvate. Prephenate <=> Phenylpyruvate + H2O + CO2 (R01373, EC 4.2.1.51). Catalysed by chorismate mutase / prephenate dehydratase: pheA.
3) Phenylpyruvate => L-Phenylalanine. L-Phenylalanine + 2-Oxoglutarate <=> Phenylpyruvate + L-Glutamate (R00694, EC 2.6.1.1, 2.6.1.9). Catalysed by aspartate aminotransferase: KN400_1216; histidinol-phosphate aminotransferase: hisC; aspartate aminotransferase: KN400_1039.

[Reaction sequence 15]
1) Chorismate => Prephenate. Reaction R01715 (KN400_1850, pheA), as in step 1 of reaction sequence 14.
2) Prephenate => 3-(4-Hydroxyphenyl)pyruvate. Prephenate + NAD+ <=> 3-(4-Hydroxyphenyl)pyruvate + CO2 + NADH + H+ (R01728, EC 1.3.1.12). Catalysed by prephenate dehydrogenase: tyrA (KN400_2545).
3) 3-(4-Hydroxyphenyl)pyruvate => L-Tyrosine. L-Tyrosine + 2-Oxoglutarate <=> 3-(4-Hydroxyphenyl)pyruvate + L-Glutamate (R00734, EC 2.6.1.1, 2.6.1.9). Catalysed by aspartate aminotransferase: KN400_1216; histidinol-phosphate aminotransferase: hisC; aspartate aminotransferase: KN400_1039.

[Reaction sequence 16 (genes listed for only part of it)]
1) Pyruvate => (R)-2-Methylmalate. Reaction R07399. No gene is listed for this step.
2) (R)-2-Methylmalate => 2-Methylmaleate. (R)-2-Methylmalate <=> 2-Methylmaleate + H2O (R03896, EC 4.2.1.35). Catalysed by 3-isopropylmalate/(R)-2-methylmalate dehydratase large subunit: leuC (KN400_1929); 3-isopropylmalate/(R)-2-methylmalate dehydratase small subunit: leuD (KN400_1928).
3) 2-Methylmaleate => D-erythro-3-Methylmalate. 2-Methylmaleate + H2O <=> D-erythro-3-Methylmalate (R03898, EC 4.2.1.35). Catalysed by 3-isopropylmalate/(R)-2-methylmalate dehydratase large subunit: leuC; 3-isopropylmalate/(R)-2-methylmalate dehydratase small subunit: leuD.
4) D-erythro-3-Methylmalate => 2-Oxobutanoate. 2-Oxobutanoate + CO2 + NADH + H+ <=> D-erythro-3-Methylmalate + NAD+ (R00994, EC 1.1.1.85). Catalysed by 3-isopropylmalate dehydrogenase: leuB (KN400_2822).

[Reaction sequence 17 (genes listed for only part of it)]
1) D-Ribulose 5-phosphate + Formaldehyde <=> D-arabino-Hex-3-ulose 6-phosphate. Reaction R05338. No gene is listed for this step.
2) D-arabino-Hex-3-ulose 6-phosphate <=> D-Fructose 6-phosphate. Reaction R05339. No gene is listed for this step.
3) D-Fructose 6-phosphate <=> D-Fructose 1,6-bisphosphate. ATP + D-Fructose 6-phosphate <=> ADP + D-Fructose 1,6-bisphosphate (R00756, EC 2.7.1.11). Catalysed by 6-phosphofructokinase 1: pfk-2 (KN400_2090); ATP-dependent phosphofructokinase / diphosphate-dependent phosphofructokinase: pfk-1 (KN400_1727).
4) D-Fructose 1,6-bisphosphate <=> D-Glyceraldehyde 3-phosphate. D-Fructose 1,6-bisphosphate <=> Glycerone phosphate + D-Glyceraldehyde 3-phosphate (R01068, EC 4.1.2.13). Catalysed by fructose-bisphosphate aldolase, class II: KN400_1167, KN400_1219.

[Further reactions]
- N-Succinyl-2-L-amino-6-oxoheptanedioate => N-Succinyl-LL-2,6-diaminoheptanedioate. N-Succinyl-LL-2,6-diaminoheptanedioate + 2-Oxoglutarate <=> N-Succinyl-2-L-amino-6-oxoheptanedioate + L-Glutamate (R04475, EC 2.6.1.17). Catalysed by acetylornithine/N-succinyldiaminopimelate aminotransferase: argD.
- L-Threonine => 2-Oxobutanoate. L-Threonine <=> 2-Oxobutanoate + Ammonia (R00996, EC 4.3.1.19). Catalysed by threonine dehydratase: tdcB (KN400_0473).
- L-Methionine => S-Adenosyl-L-methionine. Orthophosphate + Diphosphate + S-Adenosyl-L-methionine <=> ATP + L-Methionine + H2O (R00177, EC 2.5.1.6). Catalysed by S-adenosylmethionine synthetase: metK-2 (KN400_0903), metK-1 (KN400_1906).
- S-Adenosyl-L-homocysteine => S-Ribosyl-L-homocysteine. S-Adenosyl-L-homocysteine + H2O <=> S-Ribosyl-L-homocysteine + Adenine (R00194, EC 3.2.2.9). Catalysed by adenosylhomocysteine nucleosidase: KN400_1923.
- O-Phospho-L-homoserine => L-Threonine. O-Phospho-L-homoserine + H2O <=> L-Threonine + Orthophosphate (R01466, EC 4.2.3.1). Catalysed by threonine synthase: thrC (KN400_1717).
- 3-Phospho-D-glycerate <=> 3-Phosphonooxypyruvate. 3-Phospho-D-glycerate + NAD+ <=> 3-Phosphonooxypyruvate + NADH + H+ (R01513, EC 1.1.1.95). Catalysed by D-3-phosphoglycerate dehydrogenase / 2-oxoglutarate reductase: serA (KN400_1172).
- L-Arogenate => L-Phenylalanine. L-Arogenate <=> L-Phenylalanine + H2O + CO2 (R00691, EC 4.2.1.51). Catalysed by chorismate mutase / prephenate dehydratase: pheA.
- D-Ribose 5-phosphate => 5-Phospho-alpha-D-ribose 1-diphosphate. ATP + D-Ribose 5-phosphate <=> AMP + 5-Phospho-alpha-D-ribose 1-diphosphate (R01049, EC 2.7.6.1). Catalysed by ribose-phosphate pyrophosphokinase: prsA (KN400_0637).
- Pyruvate => Oxaloacetate. ATP + Pyruvate + HCO3- <=> ADP + Orthophosphate + Oxaloacetate (R00344, EC 6.4.1.1). Catalysed by pyruvate carboxylase: pyc (KN400_2376).
- 3-Methyl-2-oxobutanoic acid => alpha-Isopropylmalate. alpha-Isopropylmalate + CoA <=> Acetyl-CoA + 3-Methyl-2-oxobutanoic acid + H2O (R01213, EC 2.3.3.13). Catalysed by 2-isopropylmalate synthase: cimA (KN400_1821), leuA (KN400_1932).
- alpha-Isopropylmalate => (2R,3S)-3-Isopropylmalate. (2R,3S)-3-Isopropylmalate <=> alpha-Isopropylmalate (R10170, EC 4.2.1.33). Catalysed by 3-isopropylmalate/(R)-2-methylmalate dehydratase large subunit: leuC; 3-isopropylmalate/(R)-2-methylmalate dehydratase small subunit: leuD.
- (2R,3S)-3-Isopropylmalate => 4-Methyl-2-oxopentanoate. (2R,3S)-3-Isopropylmalate + NAD+ <=> 4-Methyl-2-oxopentanoate + CO2 + NADH + H+ (R10052, EC 1.1.1.85). Catalysed by 3-isopropylmalate dehydrogenase: leuB.
- L-Aspartate <=> Oxaloacetate. L-Aspartate + 2-Oxoglutarate <=> Oxaloacetate + L-Glutamate (R00355, EC 2.6.1.1). Catalysed by aspartate aminotransferase: KN400_1216; aspartate aminotransferase: KN400_1039.
- L-Aspartate => L-Asparagine. ATP + L-Aspartate + L-Glutamine + H2O <=> AMP + Diphosphate + L-Asparagine + L-Glutamate (R00578, EC 6.3.5.4). Catalysed by asparagine synthase (glutamine-hydrolysing): asnB (KN400_1979).
- L-Glutamate => L-Glutamine. ATP + L-Glutamate + Ammonia <=> ADP + Orthophosphate + L-Glutamine (R00253, EC 6.3.1.2). Catalysed by glutamine synthetase: glnA (KN400_1857).
- L-Glutamine => L-Glutamate. 2 L-Glutamate + NADP+ <=> L-Glutamine + 2-Oxoglutarate + NADPH + H+ (R00114, EC 1.4.1.13). Catalysed by glutamate synthase (NADPH) large chain: gltS (KN400_3395); glutamate synthase (NADPH) small chain: nfnA (KN400_2996).
- L-Threonine <=> Glycine. L-Threonine <=> Glycine + Acetaldehyde (R00751, EC 4.1.2.48). Catalysed by threonine aldolase: ltaA (KN400_3101), ltaE (KN400_3353).
- Glycine <=> L-Serine. 5,10-Methylenetetrahydrofolate + Glycine + H2O <=> Tetrahydrofolate + L-Serine (R00945, EC 2.1.2.1). Catalysed by glycine hydroxymethyltransferase: glyA (KN400_1629).
- L-Serine => Pyruvate. L-Serine <=> Pyruvate + Ammonia (R00220, EC 4.3.1.19). Catalysed by threonine dehydratase: tdcB.
- 2-Oxoglutarate <=> L-Glutamate. L-Alanine + 2-Oxoglutarate <=> Pyruvate + L-Glutamate (R00258, EC 2.6.1.2). Catalysed by alanine-synthesizing transaminase: KN400_0092.
- (S)-1-Pyrroline-5-carboxylate => L-Proline. L-Proline + NAD+ <=> (S)-1-Pyrroline-5-carboxylate + NADH + H+ (R01248, EC 1.5.1.2). Catalysed by pyrroline-5-carboxylate reductase: proC.
- O-Phospho-L-serine => L-Cysteine. O-Phospho-L-serine + Hydrogen sulfide <=> L-Cysteine + Orthophosphate (R07274, EC 2.5.1.47). Catalysed by cysteine synthase: cysK.
- O-Acetyl-L-serine => S-Sulfo-L-cysteine. O-Acetyl-L-serine + Thiosulfate <=> S-Sulfo-L-cysteine + Acetate (R03132, EC 2.5.1.144). Catalysed by S-sulfo-L-cysteine synthase (O-acetyl-L-serine-dependent): cysM (KN400_3096).
- L-Histidinol => L-Histidine. L-Histidinol + 2 NAD+ + H2O <=> L-Histidine + 2 NADH + 2 H+ (R01158, EC 1.1.1.23). Catalysed by histidinol dehydrogenase: hisD.
- L-Leucine <=> 4-Methyl-2-oxopentanoate. L-Leucine + 2-Oxoglutarate <=> 4-Methyl-2-oxopentanoate + L-Glutamate (R01090, EC 2.6.1.42). Catalysed by branched-chain amino acid aminotransferase: ilvE.

The pathway described above: Biosynthesis of amino acids - Geobacter sulfurreducens KN400
KEGG pathway gsk01230
Class: Pathway map

[Modules complete in this genome]
- Lysine biosynthesis, DAP aminotransferase pathway, aspartate => lysine (M00527)
- Valine/isoleucine biosynthesis, pyruvate => valine / 2-oxobutanoate => isoleucine (M00019)
- Cysteine biosynthesis, serine => cysteine (M00021)
- Shikimate pathway, phosphoenolpyruvate + erythrose-4P => chorismate (M00022)
- Tryptophan biosynthesis, chorismate => tryptophan (M00023)
- Ornithine biosynthesis, glutamate => ornithine (M00028)
- Citrate cycle, first carbon oxidation, oxaloacetate => 2-oxoglutarate (M00010)
- Glycolysis, core module involving three-carbon compounds (M00002)
- PRPP biosynthesis, ribose-5P => PRPP (M00005)
- Pentose phosphate pathway, non-oxidative phase, fructose-6P => ribose-5P (M00007)
- Proline biosynthesis, glutamate => proline (M00015)
- Methionine biosynthesis, aspartate => homoserine => methionine (M00017)
- Isoleucine biosynthesis, threonine => 2-oxobutanoate => isoleucine (M00570)
- Leucine biosynthesis, 2-oxoisovalerate => 2-oxoisocaproate (M00432)
- Arginine biosynthesis, ornithine => arginine (M00844)
